One subsystem of Reduced_model_CF_ZeLa_P8_Bio146 (LewisLabUCSD/iCHO3K), a genome-scale metabolic model of an organism or community that the file does not name: 9 reactions and 19 genes.

- 17 l-argininium(1+) + 16 l-aspartate(1-) + 801 atp c10h12n5o13p3 + 5 l-asparagine + 1068 h2o + 19 l-glutamine + 30 l-glutamate(1-) + 23 l-alanine + 10 l-proline + 4 l-methionine + 6 l-histidine + 16 l-serine + 11 glycine + 12 l-threonine + 41 l-leucine + 22 l-lysinium(1+) + 8 l-phenylalanine + 5 l-tryptophan + 7 l-tyrosine + 15 l-valine → 801 phosphate + 801 adp c10h12n5o10p2 + apoa1 in the cytosol. Apo-Ai Protein Assembly, encoded by Bmp1 or Apoa1.
- 3 l-alanine + 3 glycine + l-asparagine + 348 h2o + 13 l-aspartate(1-) + 9 l-glutamate(1-) + l-argininium(1+) + 5 l-proline + 348 atp c10h12n5o13p3 + 3 l-glutamine + 3 l-serine + l-threonine + l-cysteine + 5 l-methionine + 3 l-phenylalanine + 4 l-tyrosine + 8 l-isoleucine + 10 l-leucine + 7 l-lysinium(1+) + 6 l-valine + l-histidine → 261 adp c10h12n5o10p2 + 261 phosphate + 87 amp c10h12n5o7p + 87 diphosphate + mitoapo-acp in the mitochondrion. Acp Protein Assembly, encoded by Ndufab1.
- 27 l-argininium(1+) + 45 l-aspartate(1-) + 2792 atp c10h12n5o13p3 + 34 l-asparagine + 2792 h2o + 17 l-glutamine + 42 l-glutamate(1-) + 61 l-alanine + 32 l-proline + 10 l-methionine + 19 l-histidine + 41 l-serine + 52 glycine + 30 l-threonine + 40 l-cysteine + 15 l-isoleucine + 65 l-leucine + 58 l-lysinium(1+) + 28 l-phenylalanine + 8 l-tryptophan + 26 l-tyrosine + 48 l-valine → 698 amp c10h12n5o7p + 698 diphosphate + 2094 phosphate + 2094 adp c10h12n5o10p2 + apotransferin in the cytosol. T9 Protein Assembly, encoded by Tfrc.
- 12 l-argininium(1+) + 26 l-aspartate(1-) + 1400 atp c10h12n5o13p3 + 12 l-asparagine + 1400 h2o + 14 l-glutamine + 15 l-glutamate(1-) + 22 l-alanine + 15 l-proline + 8 l-methionine + 9 l-histidine + 31 l-serine + 18 glycine + 25 l-threonine + 6 l-cysteine + 12 l-isoleucine + 39 l-leucine + 18 l-lysinium(1+) + 20 l-phenylalanine + 7 l-tryptophan + 13 l-tyrosine + 28 l-valine → 350 amp c10h12n5o7p + 350 diphosphate + 1050 phosphate + 1050 adp c10h12n5o10p2 + primed glycogenin (glycogenin-8[1,4-glc]) in the cytosol. Glycogenin Protein Assembly, encoded by Gyg1.
- 8 l-argininium(1+) [cytosol] + 17 l-aspartate(1-) [cytosol] + 452 atp c10h12n5o13p3 [cytosol] + 19 l-asparagine [cytosol] + 901 h2o [cytosol] + 18 l-glutamine [cytosol] + 20 l-glutamate(1-) [cytosol] + 24 l-alanine [cytosol] + 35 l-proline [cytosol] + 5 l-methionine [cytosol] + 10 l-histidine [cytosol] + 53 l-serine [cytosol] + 31 glycine [cytosol] + 38 l-threonine [cytosol] + 11 l-cysteine [cytosol] + 7 l-isoleucine [cytosol] + 32 l-leucine [cytosol] + 36 l-lysinium(1+) [cytosol] + 13 l-phenylalanine [cytosol] + 9 l-tryptophan [cytosol] + 22 l-tyrosine [cytosol] + 43 l-valine [cytosol] + 900 gtp c10h12n5o14p3 [cytosol] → 451 amp c10h12n5o7p [cytosol] + 901 H+ [cytosol] + 451 diphosphate [cytosol] + 901 phosphate [cytosol] + adp c10h12n5o10p2 [cytosol] + 900 gdp c10h12n5o11p2 [cytosol] + IgG Heavy Chain [endoplasmic reticulum]. Igg hc, no gene assigned.
- 0.161 (n-acetyl-d-glucosaminyl-(alpha-d-mannosyl)2-beta-d-mannosyl-diacetylchitobiosyl)-l-asparagine (protein) [Golgi apparatus] + 0.39 fnm2masn [Golgi apparatus] + 0.528 n4-{n-acetyl-beta-d-glucosaminyl-(1,2)-alpha-d-mannosyl-(1,3)-[n-acetyl-beta-d-glucosaminyl-(1,2)-alpha-d-mannosyl-(1,6)]-beta-d-mannosyl-(1,4)-n-acetyl-beta-d-glucosaminyl-(1,4)-[alpha-l-fucosyl-(1,6)]-n-acetyl-beta-d-glucosaminyl}asparagine [Golgi apparatus] + 0.115 {[galactosyl-(1,4)-n-acetyl-glucosaminyl-(1,2)-mannosyl-(1,3)-],[n-acetyl-glucosaminyl-(1,2)-mannosyl-(1,6)-]mannosyl-(1,4)-n-acetyl-glucosaminyl-(1,4)-[fucosyl-(1,6)]-n-acetyl-glucosaminyl}asparagine [Golgi apparatus] + 0.632 lfn2m2masn [Golgi apparatus] + 0.126 lfnm2masn [Golgi apparatus] + 0.023 lnm2masn [Golgi apparatus] + 0.023 keratan sulfate i biosynthesis, precursor 1 [Golgi apparatus] + 2 IgG Heavy Chain [endoplasmic reticulum] + 2 IgG Light Chain [endoplasmic reticulum] → IgG [Golgi apparatus]. Igg formation, no gene assigned.
- 6 l-argininium(1+) [cytosol] + 6 l-aspartate(1-) [cytosol] + 214 atp c10h12n5o13p3 [cytosol] + 7 l-asparagine [cytosol] + 425 h2o [cytosol] + 12 l-glutamine [cytosol] + 11 l-glutamate(1-) [cytosol] + 15 l-alanine [cytosol] + 13 l-proline [cytosol] + l-methionine [cytosol] + 3 l-histidine [cytosol] + 35 l-serine [cytosol] + 13 glycine [cytosol] + 17 l-threonine [cytosol] + 5 l-cysteine [cytosol] + 7 l-isoleucine [cytosol] + 13 l-leucine [cytosol] + 13 l-lysinium(1+) [cytosol] + 7 l-phenylalanine [cytosol] + 4 l-tryptophan [cytosol] + 9 l-tyrosine [cytosol] + 16 l-valine [cytosol] + 424 gtp c10h12n5o14p3 [cytosol] → 213 amp c10h12n5o7p [cytosol] + 425 H+ [cytosol] + 213 diphosphate [cytosol] + 425 phosphate [cytosol] + adp c10h12n5o10p2 [cytosol] + 424 gdp c10h12n5o11p2 [cytosol] + IgG Light Chain [endoplasmic reticulum]. Igg lc, no gene assigned.
- 0.0024 1-alkyl 2-acylglycerol 3-phosphocholine + 0.005 chsterol c + 0.19 Diacylglycerol + 0.0014 lysophosphatidylethanolamine + 0.0016 1-phosphatidyl-1d-myo-inositol(1-) + 0.0092 phosphatidylcholine + 0.0034 phosphatidylethanolamine + 0.0002 phosphatidylserine + 0.0004 sphingomyelin betaine + 0.34 cholesterol ester + 0.44 triacylglycerol-ld-pool + 0.0006 lysophosphatidylcholine + 0.005 r total 2 position + 0.0008 1-alkenyl 2-acylglycerol 3-phosphoethanolamine plasmalogen → lipid-droplet in the cytosol. Lipid droplet formation, encoded by Plin3 or Fitm1 or Plin2 or Plin4 or Plin1 or Bscl2 or Cidea or Fitm2.
- lipid-droplet → 0.0024 1-alkyl 2-acylglycerol 3-phosphocholine + 0.005 chsterol c + 0.19 Diacylglycerol + 0.0014 lysophosphatidylethanolamine + 0.0016 1-phosphatidyl-1d-myo-inositol(1-) + 0.0092 phosphatidylcholine + 0.0034 phosphatidylethanolamine + 0.0002 phosphatidylserine + 0.0004 sphingomyelin betaine + 0.34 cholesterol ester + 0.44 triacylglycerol-ld-pool + 0.0006 lysophosphatidylcholine + 0.005 r total 2 position + 0.0008 1-alkenyl 2-acylglycerol 3-phosphoethanolamine plasmalogen in the cytosol. Lipid droplet degradation, encoded by Prkaca or Prkacb or Fabp4 or Ppp1ca or Ppp1cc or Ppp1cb.

Genes: Bmp1, Apoa1, Plin3, Fitm1, Plin2, Plin4, Plin1, Bscl2, Cidea, Fitm2, Prkaca, Prkacb, Fabp4, Ppp1ca, Ppp1cc, Ppp1cb, Ndufab1, Tfrc, Gyg1

Subsystem: PROTEIN ASSEMBLY